One subsystem of AGORA2 Escherichia coli PA11, a genome-scale metabolic model of Escherichia coli PA11, version 2.01: 7 reactions and 9 genes.

1. Sulfate adenyltransferase, EC 2.7.7.4
   ATP + GTP + H2O + sulfate → 5-adenylyl sulfate(2-) + GDP + phosphate + Diphosphate  (cytosol)
   Genes: BB94_RS08115 and BB94_RS08110

2. Taurine dioxygenase, EC 1.14.11.17
   2-Oxoglutarate + O2 + Taurine → Aminoacetaldehyde + CO2 + H+ + Sulfite + Succinate  (cytosol)
   Genes: BB94_RS20915

3. sulfite reductase (NADPH2), EC 1.8.1.2
   5 H+ + 3 NADPH + Sulfite → 3 H2O + Hydrogen sulfide + 3 NADP+  (cytosol)
   Genes: 1051349.3.3423_14.peg or 1051349.3.3424_15.peg

4. Thiosulfate Sulfurtransferase, EC 2.8.1.1
   hydrogen cyanide + thiosulfate(2-) ⇌ H+ + Sulfite + thiocyanate  (cytosol)
   Genes: BB94_RS04565

5. FMN-dependent monooxygenase taurine
   Reduced FMN + O2 + Taurine → Aminoacetaldehyde + FMN + H2O + H+ + Sulfite  (cytosol)
   Genes: BB94_RS18070

6. AMP,sulfite:thioredoxin-disulfide oxidoreductase(adenosine-5-phosphosulfate-forming), EC 1.8.4.10
   H2O + Phosphoadenosine phosphosulfate + Reduced thioredoxin → AMP + 2 H+ + phosphate + Sulfite + Oxidized thioredoxin  (cytosol)
   Genes: BB94_RS08060 and unknown gene

7. Thioredoxin reductase (EC 1.8.1.9)
   H+ + NADPH + Oxidized thioredoxin ⇌ NADP+ + Reduced thioredoxin  (cytosol)
   Genes: BB94_RS18295

Genes: BB94_RS08060, BB94_RS08115, BB94_RS08110, 1051349.3.3423_14.peg, 1051349.3.3424_15.peg, BB94_RS20915, BB94_RS18070, BB94_RS04565, BB94_RS18295

Subsystem: Sulfur metabolism